1236608.7 (emmamglass/Bacterial_Pathogens_GENRE_Database): Reactions with no subsystem
Organism: Moraxella catarrhalis BBH18
124 reactions and 117 genes.
Gene identifiers with a prefix, such as llm:llmg_2331, appear to be sequence matches in KEGG and can belong to other species.

1. glutathione-disulfide reductase (rxn34789_c), EC 1.8.1.7
   NADH + H+ + Oxidized glutathione <-> NAD + 2 GSH  (cytosol)
   Genes: llm:llmg_2331 or mct:MCR_0260

2. 2-(S-Glutathionyl)acetyl chloride:glutathione R-transferase (rxn04897_c), EC 2.5.1.18
   GSH + 2-(S-Glutathionyl)acetyl chloride <-> 2-(S-Glutathionyl)acetyl glutathione  (cytosol)

3. Cellulose Synthase (Udp-Forming) (rxn31840_c), EC 2.4.1.12
   UDP-glucose <-> Cellulose + UDP  (cytosol)
   Genes: vam:C4F17_04940

4. O3-Acetyl-L-serine acetate-lyase (adding hydrogen sulfide) (rxn33241_c), EC 2.5.1.47, 2.5.1.49
   H2S2O3 + O-Acetyl-L-serine + trdrd <-> Acetate + Sulfite + L-Cysteine + H+ + trdox  (cytosol)
   Genes: pfla:Pflav_073950 or mct:MCR_1839

5. Citrate Oxaloacetate-Lyase (Forming Acetate From The Pro-S Carboxymethyl Group Of Citrate) (rxn00265_c), EC 4.1.3.6
   Citrate <-> Acetate + Oxaloacetate  (cytosol)
   Genes: mct:MCR_0407

6. Hydrogen Sulfide Nadp Oxidoreductase (rxn31408_c)
   3 H2O + NADP + H2S <-> NADPH + 5 H+ + Sulfite  (cytosol)
   Genes: mct:MCR_1130 or bmyc:DJ92_1849

7. Protein synthesis (B. subtilis) (rxn05296_c)
   0.4928 L-Glutamate + 0.7723 Glycine + 0.5051 L-Alanine + 0.6114 L-Lysine + 0.2801 L-Aspartate + 0.3653 L-Arginine + 0.4928 L-Glutamine + 0.4091 L-Serine + 0.2145 L-Methionine + 0.1028 L-Tryptophan + 0.3329 L-Phenylalanine + 0.2097 L-Tyrosine + 0.1073 L-Cysteine + 0.6555 L-Leucine + 0.1546 L-Histidine + 0.3041 L-Proline + 0.2801 L-Asparagine + 0.5807 L-Valine + 0.3526 L-Threonine + 0.5107 L-Isoleucine <-> Protein  (cytosol)

8. L-Leucyl-tRNA:protein leucyltransferase (rxn06491_c), EC 2.3.2.6
   Protein + L-Leucyl-tRNA <-> L-Leucyl-protein + tRNA  (cytosol)
   Genes: mct:MCR_1626

9. rxn05787 (rxn05787_c)
   Protein <-> L-Glutamyl-tRNA-Glu  (cytosol)

10. L Glutamate Trna Glu Ligase Amp Forming (rxn31475_c)
   33 ATP + 26 L-Glutamate + 12 tRNA-Glu <-> 22 PPi + 43 AMP + 39 H+ + 6 L-Glutamyl-tRNA-Glu  (cytosol)

11. Glutamyl-tRNA synthetase, mitochondrial (rxn13032_c)
   ATP + L-Glutamate <-> PPi + AMP + L-Glutamyl-tRNA-Glu  (cytosol)

12. Protein biosynthesis (protein_rxn)
   0.5 L-Alanine + 0.25 L-Arginine + 0.5 L-Asparagine + 0.5 L-Aspartate + 0.05 L-Cysteine + 0.25 L-Glutamine + 0.5 L-Glutamate + 0.5 Glycine + 0.05 L-Histidine + 0.5 L-Isoleucine + 0.5 L-Leucine + 0.5 L-Lysine + 0.25 L-Methionine + 0.5 L-Phenylalanine + 0.25 L-Proline + 0.5 L-Serine + 0.5 L-Threonine + 0.05 L-Tryptophan + 0.25 L-Tyrosine + 0.5 L-Valine + H2O + 20 ATP -> Protein biosynthesis + 20 ADP + 20 Phosphate  (cytosol)

13. Biomass Reaction (biomass_GmNeg)
   0.4 Protein biosynthesis + 0.15 RNA transcription + 0.05 DNA replication + 0.05 Lipid + 0.2 Cofactor Pool + 20 H2O + 20 ATP -> Biomass + 20 ADP + 20 Phosphate  (cytosol)

14. tRNA-guanine:queuine tRNA-ribosyltransferase (rxn06485_c), EC 2.4.2.29
   Base Q + tRNA guanine <-> tRNA queuine + Guanine  (cytosol)
   Genes: psf:PSE_3210 or mct:MCR_1291

15. (Deoxyribonucleotide)n:5'-phospho-(deoxyribonucleotide)m ligase (AMP-forming) (rxn15042_c), EC 6.5.1.1
   DNA 5'-phosphate + ATP <-> DNA + PPi + AMP  (cytosol)
   Genes: pek:FFJ24_021275 or ppz:H045_08195

16. (Deoxyribonucleotide)n:5'-phospho-(deoxyribonucleotide)m ligase (AMP-forming, NMN-forming) (rxn15043_c), EC 6.5.1.2
   NAD + DNA 5'-phosphate <-> AMP + Nicotinamide ribonucleotide + DNA  (cytosol)
   Genes: mct:MCR_1715 or rum:CK1_05510

17. Methanol Hydrogen Peroxide Oxidoreductase (rxn31397_c), EC 1.11.1.21, 1.11.1.6, 1.11.1.7
   H2O2 + Methanol -> Formaldehyde + 2 H2O  (cytosol)
   Genes: mct:MCR_1464

18. R04989_c (rxn31692_c), EC 1.14.13.-
   2-Octaprenyl-6-methoxyphenol + NADPH + O2 -> 2-Octaprenyl-6-methoxy-1,4-benzoquinone + H2O + NADP + ADP  (cytosol)
   Genes: mct:MCR_1259

19. Dolichyl-Diphosphooligosaccharide:Protein-L-Asparagine Oligopolysaccharidotransferase (rxn06620_c), EC 2.4.1.119, 2.4.99.18
   Protein asparagine + Oligosaccharide-PP-Dol <-> Glycoprotein with the oligosaccharide chain attached by N-glycosyl linkage to protein L-asparagine + Dolichyl diphosphate  (cytosol)
   Genes: nfn:NFRAN_1376

20. (5-L-Glutamyl)-Peptide:Se-Methylselenocysteine 5-Glutamyltransferase (rxn06817_c), EC 2.3.2.2
   Se-Methylselenocysteine + (5-L-Glutamyl)-peptide <-> 5-L-Glutamyl-Se-methylselenocysteine + Peptide  (cytosol)
   Genes: nmd:NMBG2136_1006 or ngk:NGK_0941 or nmw:NMAA_0824

21. gamma-glutamyltranspeptidase family protein (rxn31675_c), EC 2.3.2.2
   Leukotriene C4 + H2O <-> LTD4 + 2-Aminoglutaric acid  (cytosol)
   Genes: nmd:NMBG2136_1006 or ngk:NGK_0941 or nmw:NMAA_0824

22. Gamma Glutamyl Beta Aminopropiononitrile Amidohydrolase (rxn31443_c)
   2-Aminoglutaric acid + H+ + L-3-Cyanoalanine -> gamma-Glutamyl-3-aminopropiononitrile + H2O + CO2  (cytosol)
   Genes: nmd:NMBG2136_1006 or ngk:NGK_0941 or nmw:NMAA_0824

23. Plastoquinol:oxidized-plastocyanin oxidoreductase (rxn12059_c), EC 1.10.9.1
   Plastoquinol-9 + 2 Oxidized plastocyanin <-> Plastoquinone A + 2 Reduced plastocyanin + 2 H+  (cytosol)
   Genes: gem:GM21_2851

24. Plastoquinol:oxidized-plastocyanin oxidoreductase (rxn11995_c), EC 1.10.9.1
   Plastoquinol-1 + 2 Oxidized plastocyanin <-> Plastoquinone-1 + 2 H+ + 2 Reduced plastocyanin  (cytosol)
   Genes: gem:GM21_2851

25. CTP: 2-C-Methyl-D-erythritol 4-phosphate cytidylyltransferase (rxn31708_c), EC 2.7.7.60
   PPi + 4--cytidine5-diphospho-2-C-methyl-D-erythritol -> ADP + CTP + 2-C-methyl-D-erythritol4-phosphate  (cytosol)
   Genes: mct:MCR_1315

26. CTP,CTP,ATP:tRNA cytidylyl,cytidylyl,adenylyltransferase (rxn16219_c), EC 2.7.7.72
   tRNA precursor + ATP + 2 CTP <-> tRNA with a 3' CCA end + 3 PPi  (cytosol)
   Genes: mct:MCR_0454 or tpz:Tph_c09560

27. ATP:tRNA adenylyltransferase (rxn16223_c), EC 2.7.7.72
   tRNA with a 3' CC + ATP <-> PPi + H+ + tRNA with a 3' CCA end  (cytosol)
   Genes: mct:MCR_0454 or tpz:Tph_c09560

28. CTP:tRNA cytidylyltransferase (rxn16220_c), EC 2.7.7.72
   CTP + tRNA precursor <-> tRNA with a 3' cytidine + PPi  (cytosol)
   Genes: mct:MCR_0454 or tpz:Tph_c09560

29. CTP:tRNA cytidylyltransferase (rxn16221_c), EC 2.7.7.72
   CTP + tRNA with a 3' cytidine <-> tRNA with a 3' CC + PPi + H+  (cytosol)
   Genes: mct:MCR_0454 or tpz:Tph_c09560

30. RNA transcription (rna_rxn)
   0.5 CTP + 0.5 UTP + 2 ATP + 0.5 GTP + H2O -> RNA transcription + 2 ADP + 2 Phosphate + PPi  (cytosol)

31. 3'(2'),5'-BISPHOSPHATE-NUCLEOTIDASE-RXN (rxn32810_c), EC 3.1.3.7
   Adenosine 3-5-bisphosphate + H2O -> Phosphate + AMP  (cytosol)
   Genes: dal:Dalk_2742 or mct:MCR_0309

32. Pled (rxn26310_c), EC 2.7.7.65
   2 GTP <-> cdiGMP + 2 PPi + 2 H+  (cytosol)
   Genes: dea:FPZ08_05850 or aak:AA2016_3863 or rpod:E0E05_07375 or hyt:HXX25_05805 or gba:J421_2715

33. [enzyme]-S-sulfanylcysteine:tRNA-uridine sulfurtransferase(ATP-hydrolysing) (rxn14132_c), EC 2.8.1.4
   tRNA uridine + C15812 + ATP <-> tRNA containing s2U + C15811 + PPi + AMP  (cytosol)
   Genes: fph:Fphi_1863 or mct:MCR_0596 or rrd:RradSPS_1358

34. tRNA uridine 5-carboxymethylaminomethyl modification (rxn14208_c)
   Glycine + 5-Formyltetrahydrofolate + AH2 + tRNA containing s2U <-> tRNA containing cnm5s2U + H2O + Tetrahydrofolate + A  (cytosol)
   Genes: tam:Theam_0828 or mct:MCR_1350 or mct:MCR_1901 or tnp:Tnap_0897 or nco:AAW31_01730 or syi:SB49_02555

35. Nadph:Acceptor Oxidoreductase (rxn05797_c), EC 1.6.99.1
   NADPH + H+ + A <-> NADP + AH2  (cytosol)
   Genes: mct:MCR_0569

36. Butanoyl Coa Acceptor 2 3 Oxidoreductase (rxn31413_c), EC 1.3.8.1
   Butyryl-CoA + A <-> Crotonyl-CoA + AH2  (cytosol)
   Genes: fnu:FN1424

37. tRNA containing 5-carboxymethylaminomethyl-2-thiouridine:oxygenoxidoreductase (rxn13976_c), EC 1.5.3.-
   tRNA containing cnm5s2U + H2O + O2 <-> tRNA containing 5-aminomethyl-2-thiouridine + H2O2 + Glyoxalate  (cytosol)
   Genes: mct:MCR_0874

38. ASPAROXO-RXN (rxn19210_c), EC 2.6.1.-
   Glyoxalate + L-Asparagine <-> Glycine + 2-Oxosuccinamate  (cytosol)

39. S-adenosyl-L-methionine:tRNA 5-methylaminomethyl-2-thiouridinemethyltransferase (rxn14216_c), EC 2.1.1.61
   tRNA containing 5-aminomethyl-2-thiouridine + S-Adenosyl-L-methionine <-> tRNA containing 5-methylaminomethyl-2-thiouridylate + S-Adenosyl-homocysteine + H+  (cytosol)
   Genes: mct:MCR_0874

40. S-adenosyl-L-methionine:rRNA (guanine-N2-)-methyltransferase (rxn07214_c), EC 2.1.1.171, 2.1.1.172, 2.1.1.173
   rRNA + S-Adenosyl-L-methionine <-> rRNA containing N2-methylguanine + S-Adenosyl-homocysteine  (cytosol)
   Genes: dsf:UWK_00711 or mct:MCR_1887 or stv:V470_03725 or mct:MCR_1102 or mct:MCR_1240 or thg:TCELL_0355 or ldx:LH506_06015

41. precorrin-6Y C5,15-methyltransferase (decarboxylating) (rxn04051_c), EC 2.1.1.132
   Cobalt-precorrin 6B + 2 S-Adenosyl-L-methionine <-> Cobalt-precorrin 8 + CO2 + 2 S-Adenosyl-homocysteine + H+  (cytosol)
   Genes: ceo:ETSB_0608

42. S-Adenosyl-L-methionine:tRNA (guanine-N1-)-methyltransferase (rxn11548_c)
   S-Adenosyl-L-methionine + tRNA guanine <-> tRNA containing N1-methylguanine + S-Adenosyl-homocysteine + H+  (cytosol)
   Genes: mct:MCR_0390

43. S-adenosyl-L-methionine:rRNA (guanine-N1-)-methyltransferase (rxn07213_c), EC 2.1.1.187, 2.1.1.188, 2.1.1.51
   S-Adenosyl-L-methionine + rRNA <-> rRNA containing N1-methylguanine + S-Adenosyl-homocysteine  (cytosol)
   Genes: mct:MCR_1679

44. Propanoyl-CoA:acetyl-CoA C-acyltransferase (rxn03128_c)
   3alpha,7alpha-Dihydroxy-5beta-cholestanoyl-CoA + CoA -> Chenodeoxycholoyl-CoA + Propionyl-CoA  (cytosol)
   Genes: mct:MCR_0092

45. ATP:adenylylsulfate 3'-phosphotransferase (rxn03372_c), EC 2.7.1.25
   ATP + Adenylylselenate <-> 3'-Phosphoadenylylselenate + ADP + H+  (cytosol)
   Genes: nja:NSJP_1464 or rbs:RHODOSMS8_02759 or sno:Snov_3279 or rpe:RPE_1761

46. N-Acetylmuramoyl-Ala amidohydrolase (rxn02875_c), EC 3.5.1.28
   N-Acetylmuramoyl-Ala + H2O <-> N-Acetyl-D-muramoate + L-Alanine  (cytosol)
   Genes: pth:PTH_2853 or ymo:HRD69_07740 or vbr:A6E01_11895 or spdr:G6053_23675

47. Reduced-Riboflavin:Nad+ Oxidoreductase (rxn08521_c), EC 1.5.1.30, 1.5.1.41
   Riboflavin + NADH + 2 H+ <-> Reduced riboflavin + NAD  (cytosol)
   Genes: lje:BUE77_07800

48. Fadh2:Nad+ Oxidoreductase (rxn08458_c), EC 1.5.1.37
   NADH + FAD + H+ <-> NAD + FADH2  (cytosol)
   Genes: lje:BUE77_07800

49. acyl-ACP:sn-glycerol-3-phosphate 1-O-acyltransferase (rxn14401_c), EC 2.3.1.15
   Acyl-[acyl-carrier protein] + Glycerol-3-phosphate <-> 1-Acyl-sn-glycerol 3-phosphate + ACP  (cytosol)
   Genes: nba:CUN60_11540 or mct:MCR_1810

50. acyl-ACP:1-acyl-sn-glycerol-3-phosphate 2-O-acyltransferase (rxn14402_c), EC 2.3.1.51
   1-Acyl-sn-glycerol 3-phosphate + Acyl-[acyl-carrier protein] <-> 1,2-diacyl-sn-glycerol 3-phosphate + ACP  (cytosol)
   Genes: psel:GM415_12100 or slac:SKTS_33760

51. glycoprotein-phosphatidylinositol phosphatidohydrolase (rxn07123_c), EC 3.1.4.50
   H2O <-> 1,2-diacyl-sn-glycerol 3-phosphate  (cytosol)

52. 1-tetradecanoyl-sn-glycerol 3-phosphate O-acyltransferase (n-C14:0) (rxn08084_c), EC 2.3.1.51
   1-tetradecanoyl-sn-glycerol 3-phosphate + H+ + Myristoyl-ACP <-> 1,2-ditetradecanoyl-sn-glycerol 3-phosphate + ACP  (cytosol)

53. Butyryl [Acyl Carrier Protein] Malonyl [Acyl Carrier Protein] C Acyltransferase Decarboxylating (rxn31461_c)
   18 H+ + 15 Butyryl-ACP + 4 Malonyl-acyl-carrierprotein- <-> 4 CO2 + 4 3-Oxohexanoyl-[acp] + 15 ACP  (cytosol)

54. glycerol-3-phosphate acyltransferase (C14:0) (rxn08547_c), EC 2.3.1.15
   Glycerol-3-phosphate + Myristoyl-ACP <-> ACP + 1-tetradecanoyl-sn-glycerol 3-phosphate  (cytosol)

55. rxn41635_c
   Stearoyl-[acyl-carrier protein] + 1-octadecanoyl-sn-glycerol 3-phosphate <-> (2R)-2,3-bis(octadecanoyloxy)propyl phosphate + ACP  (cytosol)

56. CDP-Diacylglycerol pyrophostatase (n-C14:0) (rxn08200_c), EC 3.6.1.26
   CDP-1,2-ditetradecanoylglycerol + H2O <-> CMP + H+ + 1,2-ditetradecanoyl-sn-glycerol 3-phosphate  (cytosol)

57. diacylglycerol kinase (n-C14:0) (rxn08295_c), EC 2.7.1.107
   ATP + 1,2-Diacyl-sn-glycerol ditetradecanoyl <-> ADP + 1,2-ditetradecanoyl-sn-glycerol 3-phosphate  (cytosol)

58. Aconitate Hydratase, Glyoxysome (rxn35518_c), EC 4.2.1.3
   Citrate <-> Isocitrate  (cytosol)
   Genes: hyf:DTO96_101282 or mct:MCR_0394

59. (FeFe)-hydrogenase (rxn35454_c), EC 1.12.7.2, 1.12.99.-
   2 H+ + 2 Reducedferredoxin <-> 2 Oxidizedferredoxin + H2  (cytosol)
   Genes: emi:Emin_1130 or atm:ANT_22050

60. rxn41598_c, EC 1.18.6.2
   40 H2O + 40 ATP + N2 + 12 Reduced-ferredoxins <-> 40 ADP + 40 Phosphate + 2 NH3 + 26 H+ + 3 H2 + 12 Oxidized-ferredoxins  (cytosol)

61. RXN-1161 (rxn28196_c), EC 1.7.7.-
   Nitrite + 6 Reduced-ferredoxins <-> H2O + NH3 + 6 Oxidized-ferredoxins  (cytosol)

62. NADH:(quinone-acceptor) oxidoreductase (rxn06429_c), EC 1.6.5.2
   Vitamin K + NADH + H+ <-> Reduced Vitamin K + NAD  (cytosol)
   Genes: dat:HRM2_16600 or mct:MCR_1497

63. 1,4-alpha-glucan branching enzyme / starch branching enzyme class II (SBE2-1) (rxn31229_c), EC 2.4.1.18
   2 Amylose <-> Starch  (cytosol)
   Genes: dgi:Desgi_3993

64. 4-(phosphonooxy)threonine:NAD oxidoreductase (rxn11663_c), EC 1.1.1.262
   NAD + 4-(Phosphonooxy)-threonine -> NADH + CO2 + 3-Amino-2-oxopropyl phosphate  (cytosol)
   Genes: mct:MCR_1033

65. (S)-2-Aceto-2-hydroxybutanoate pyruvate-lyase (carboxylating) (rxn31792_c), EC 2.2.1.6
   2-Oxobutyrate + 2-Hydroxyethyl-ThPP <-> 2-Aceto-2-hydroxybutanoate + TPP  (cytosol)
   Genes: rub:GBA63_11955 or mct:MCR_1547 or mct:MCR_1548

66. (S)-2-Acetolactate pyruvate-lyase (carboxylating) (rxn34626_c), EC 2.2.1.6
   2-Hydroxyethyl-ThPP + Pyruvate <-> (2S)-2-hydroxy-2-methyl-3-oxobutanoate + TPP  (cytosol)
   Genes: rub:GBA63_11955 or mct:MCR_1547 or mct:MCR_1548

67. 2-Acetolactate pyruvate-lyase (carboxylating) (rxn33391_c), EC 2.2.1.6
   Pyruvate + 2-Hydroxyethyl-ThPP <-> TPP + ALCTT  (cytosol)
   Genes: rub:GBA63_11955 or mct:MCR_1547 or mct:MCR_1548

68. Nicotinate Nucleotide Pyrophosphate Phosphoribosyltransferase Carboxylating (rxn31437_c)
   H+ + 5 PRPP + 3 Quinolinate -> 13 CO + 6 PPi + 3 Nicotinate ribonucleotide  (cytosol)
   Genes: mct:MCR_0791

69. Histidinol dehydrogenase (rxn28381_c), EC 1.1.1.23
   H2O + 2 NAD + L-Histidinol <-> 2 NADH + 3 H+ + L-Histidine  (cytosol)
   Genes: mct:MCR_1746

70. ATP:N-acetyl-D-glucosamine 1-phosphotransferase (rxn15882_c), EC 2.7.1.162
   ATP + N-Acetyl-beta-D-glucosamine <-> 2-acetamido-2-deoxy-1-O-phosphonato-alpha-D-glucopyranose + ADP + H+  (cytosol)
   Genes: mbas:ALGA_0544 or same:SAMCFNEI73_Ch0038 or mct:MCR_1111

71. dTDPglucose 4-epimerase (rxn32605_c), EC 5.1.3.2
   dTDPglucose <-> dTDP-galactose  (cytosol)
   Genes: mct:MCR_1799

72. O4 Succinyl L Homoserine Hydrogen Sulfide S 3 Amino 3 Carboxypropyl Transferase; O Succinyl L Homoserine Succinate Lyase Adding Hydrogen Sulfide (rxn39103_c)
   Thioether + O-Succinyl-L-homoserine <-> Succinate + Homocysteine  (cytosol)
   Genes: mct:MCR_0897

73. 2-Propyn-1-al:NAD+ oxidoreductase (rxn32956_c), EC 1.2.1.3
   2-Propyn-1-al + H2O + NAD <-> Propynoate + NADH + 2 H+  (cytosol)
   Genes: sld:T261_0279

74. 3alpha,7alpha-Dihydroxy-5beta-cholestan-26-al:NAD+ oxidoreductase (rxn33557_c), EC 1.2.1.3
   3alpha,7alpha-Dihydroxy-5beta-cholestan-26-al + H2O + NAD <-> 3alpha,7alpha-Dihydroxy-5beta-cholestanate + NADH + 2 H+  (cytosol)
   Genes: sld:T261_0279

75. Fructokinase (rxn33497_c), EC 2.7.1.1, 2.7.1.4
   ATP + D-Fructose <-> ADP + H+ + D-fructose-6-phosphate  (cytosol)
   Genes: bme:BMEI1779

76. L-lysine:[tRNA(Ile2)]-cytidine34 ligase (AMP-forming) (rxn16439_c), EC 6.3.4.19
   [tRNA(Ile2)]-cytidine34 + ATP + L-Lysine <-> [tRNA(Ile2)]-lysidine34 + H2O + PPi + AMP  (cytosol)
   Genes: mct:MCR_1611 or emi:Emin_1551

77. Monocarboxylic acid amide amidohydrolase (rxn06522_c), EC 3.5.1.4
   Monocarboxylic acid amide + H2O <-> NH3 + Carboxylic acid  (cytosol)
   Genes: vei:Veis_0353 or lagg:B0E33_10030

78. 1.3.1.10-RXN (rxn37889_c), EC 1.3.1.104, 1.3.1.39
   NADP + Acyl-[acyl-carrier protein] <-> trans-2,3-Dehydroacyl-[acyl-carrier protein] + NADPH + H+  (cytosol)
   Genes: mct:MCR_1078

79. Dihydrolipoamide Dehydrogenase (rxn38078_c), EC 1.8.1.4
   NAD + Dihydrolipoamide <-> NADH + H+ + Lipoamide  (cytosol)
   Genes: mct:MCR_0073 or lte:JMUB4039_0651

80. 3-Methyl-2-Oxobutanoate:Lipoamide Oxidoreductase(Decarboxylating And Acceptor-2-Methylpropanoylating) (rxn30541_c), EC 1.2.4.4
   3-Methyl-2-oxobutanoate + H+ + Lipoamide -> S-(2-Methylpropionyl)-dihydrolipoamide + CO2  (cytosol)
   Genes: vbs:EGM51_15505

81. 2-oxoisovalerate dehydrogenase, putative / 3-methyl-2-oxobutanoate dehydrogenase, putative / branched-chain alpha-keto acid dehydrogenase E1 alpha subunit, putative (rxn31250_c), EC 1.2.4.4
   2-Oxo-3-methylvalerate + H+ + Lipoamide <-> S-(2-Methylbutanoyl)-dihydrolipoamide + CO2  (cytosol)
   Genes: vbs:EGM51_15505

82. 4-Methyl-2-Oxopentanoate:[Dihydrolipoyllysine-Residue (2-Methylpropanoyl)Transferase] Lipoyllysine 2-Oxidoreductase (Decarboxylating, Acceptor-2-Methylpropanoylating) (rxn06031_c), EC 1.2.4.4
   4MOP + Lipoamide <-> S-(3-Methylbutanoyl)-dihydrolipoamide-E + CO2  (cytosol)
   Genes: vbs:EGM51_15505

83. PYRUVATEDECARB-RXN (rxn38276_c), EC 1.2.4.1
   Pyruvate + H+ + Lipoamide -> S-Acetyldihydrolipoamide + CO2  (cytosol)
   Genes: mct:MCR_0892

84. R05511_c (rxn31706_c), EC 3.1.1.45
   cis-2-Chlorodienelactone + H2O -> 2-Chloromaleylacetate + ADP  (cytosol)
   Genes: nmv:NITMOv2_1414 or xba:C7S18_18470

85. L-serine:tRNASec ligase (AMP-forming) (rxn31730_c), EC 6.1.1.11
   tRNA(Sec) + ATP + L-Serine <-> L-Seryl-tRNA(Sec) + 2 ADP + PPi + AMP  (cytosol)
   Genes: mct:MCR_0535

86. 4a-hydroxytetrahydrobiopterin hydro-lyase (rxn03236_c), EC 4.2.1.96
   4a-Hydroxytetrahydrobiopterin <-> Dihydrobiopterin + H2O  (cytosol)
   Genes: mct:MCR_1677

87. L-1-Pyrroline-3-hydroxy-5-carboxylate:NAD+ oxidoreductase (rxn31682_c), EC 1.5.1.12
   2 H2O + NAD + 3-Hydroxy-L-1-pyrroline-5-carboxylate -> (2S,4R)-2-amino-4-hydroxypentanedioate + NADH + ADP  (cytosol)
   Genes: mct:MCR_0915

88. L-1-Pyrroline-3-hydroxy-5-carboxylate:NADP+ oxidoreductase (rxn31683_c), EC 1.5.1.12
   2 H2O + NADP + 3-Hydroxy-L-1-pyrroline-5-carboxylate -> NADPH + ADP + (2S,4R)-2-amino-4-hydroxypentanedioate  (cytosol)
   Genes: mct:MCR_0915

89. Se-Adenosylselenohomocysteine hydrolase (rxn03378_c), EC 3.3.1.1
   Se-Adenosylselenohomocysteine + H2O <-> Selenohomocysteine + Adenosine  (cytosol)
   Genes: mct:MCR_0687

90. Udp Glucose Nad 6 Oxidoreductase (rxn31394_c)
   H2O + NAD + UDP-glucose -> NADH + 4 H+ + UDPglucuronate  (cytosol)
   Genes: mct:MCR_1807

91. RXN-11041 (rxn28172_c)
   Selenide <-> Selenomethionine  (cytosol)

92. Atp:L-Selenomethione S-Adenosyltransferase (rxn03264_c), EC 2.5.1.6
   H2O + ATP + Selenomethionine <-> Se-Adenosylselenomethionine + Phosphate + PPi + H+  (cytosol)
   Genes: mct:MCR_0654

93. DNA replication (dna_rxn)
   dATP + 0.5 dCTP + TTP + 0.5 dGTP + 4 ATP + H2O -> DNA replication + 4 ADP + 4 Phosphate + PPi  (cytosol)

94. Ferrochelatase, mitochondrial (rxn12990_c)
   Protoporphyrin <-> Heme  (cytosol)

95. 3-hydroxyisovaleryl-CoA hydratase (rxn48118_c)
   3-Hydroxyisovaleryl-CoA <-> H2O + Tiglyl-CoA  (cytosol)

96. Urea Amidohydrolase (rxn31388_c)
   2 H2O + 2 Urea -> 2 CO2 + 3 NH3  (cytosol)

97. Lysdh (rxn20059_c), EC 1.4.1.18
   NAD + L-Lysine -> delta1-Piperideine-6-L-carboxylate + NADH + NH3 + 2 H+  (cytosol)

98. dihydrodipicolinate reductase (rxn11223_c)
   NADP + delta1-Piperideine-6-L-carboxylate -> NADPH + H+ + Dihydrodipicolinate  (cytosol)

99. DIHYDRODIPICSYN-RXN (rxn30653_c)
   Dihydrodipicolinate -> Pyruvate + L-Aspartate4-semialdehyde  (cytosol)

100. Phosphatidylglycerol synthase (n-C18:0) (rxn09113_c), EC 2.7.8.5
   CDP-1,2-dioctadecanoylglycerol + Glycerol-3-phosphate <-> CMP + Phosphatidylglycerophosphate dioctadecanoyl  (cytosol)

101. phosphatidylglycerol phosphate phosphatase (n-C18:0) (rxn39056_c), EC 3.1.3.27
   Phosphatidylglycerophosphate dioctadecanoyl + H2O <-> Phosphatidylglycerol dioctadecanoyl + Phosphate + H+  (cytosol)

102. Lipid composition (lipid_rxn)
   0.005 Phosphatidylglycerophosphate ditetradecanoyl + 0.005 Phosphatidylglycerophosphate dihexadecanoyl + 0.005 Diglucosyl-1,2 dipalmitoylglycerol + 0.005 Diglucosyl-1,2 dimyristoylglycerol + 0.005 Monoglucosyl-1,2 dimyristoylglycerol + 0.005 Phosphatidylglycerol dioctadecanoyl + 0.005 Monoglucosyl-1,2 dipalmitoylglycerol -> Lipid  (cytosol)

103. Sodium Pump (rxn18910_c), EC 3.6.3.9, 7.2.2.l
   H2O [extracellular] + ATP [cytosol] + 2 K+ [extracellular] + 3 Na+ [extracellular] <-> ADP [cytosol] + Phosphate [cytosol] + H+ [cytosol] + 2 K+ [cytosol] + 3 Na+ [cytosol]

104. Aminotransferase (rxn11204_c)
   L-Tryptophan + 4-methylthio 2-oxobutyrate -> L-Methionine + p-hydroxyphenylpyruvate  (cytosol)

105. Octanoyl [Acp] Sulfur Sulfurtransferase (rxn31529_c)
   2 S + Octanoyl-ACP + S-Adenosyl-L-methionine <-> L-Methionine + 5'-Deoxyadenosine + Lipoyl-ACP + H+  (cytosol)
   Genes: mct:MCR_0323

106. Protein N6 Octanoyl Lysine Sulfur Sulfurtransferase (rxn31528_c)
   Protein N6-(octanoyl)lysine + S-Adenosyl-L-methionine + 2 S <-> Protein N6-(lipoyl)lysine + L-Methionine + H+ + 5'-Deoxyadenosine  (cytosol)
   Genes: mct:MCR_0323

107. lipoate synthase (rxn12336_c)
   2 S-Adenosyl-L-methionine + Octanoyl-ACP <-> 2 L-Methionine + 2 5'-Deoxyadenosine + Lipoyl-ACP  (cytosol)

108. Dethiobiotin:sulfur sulfurtransferase (rxn05927_c), EC 2.8.1.6, 2.8.1.6-
   2 S-Adenosyl-L-methionine + S + Dethiobiotin <-> 2 L-Methionine + BIOT + 2 5'-Deoxyadenosine  (cytosol)

109. Cofactor Pool (cofactor_rxn)
   0.005 Nicotinamide + 0.005 Na+ + 0.005 Ca2+ + 0.005 BIOT + 0.005 PAN + 0.005 Pyridoxol + 0.005 Folate + 0.005 ABEE + 0.005 Riboflavin + 0.005 Thiamin + 0.005 Co2+ + 0.005 Mn2+ + 0.005 Mg + 0.005 Fe2+ + 0.005 K+ + 0.005 Cl- + 0.005 Acetyl-CoA + 0.0005 CoA + 0.0005 FAD + 0.005 NAD + 0.005 NADH + 0.005 NADP + 0.005 NADPH + 0.005 ATP + 0.005 ADP + 0.5 Phosphate + 0.005 PPi + 0.005 GTP + 0.005 GDP -> Cofactor Pool  (cytosol)

110. TECA4S (rxn10197_c)
   30 UDP-N-acetyl-D-galactosamine + H2O + 30 UDP-glucose <-> tcam + 30 UDP + 30 H+ + 30 UMP  (cytosol)

111. Minor Teichoic Acid Synthesis (N=30) (rxn05263_c)
   30 H2O + 30 UDP-glucose + 30 UDP-N-acetyl-D-galactosamine <-> tcam + 30 UDP + 60 H+ + 30 UMP  (cytosol)

112. Phosphatidylglycerol synthase (n-C14:0) (rxn09109_c), EC 2.7.8.5
   CDP-1,2-ditetradecanoylglycerol + Glycerol-3-phosphate <-> CMP + Phosphatidylglycerophosphate ditetradecanoyl  (cytosol)

113. acyl-CoA:malonyl-CoA C-acyltransferase (decarboxylating, oxoacyl- (rxn05017_c), EC 2.3.1.161
   Dihydromonacolin L -> 11 NADPH + S-Adenosyl-L-methionine + Acetyl-CoA + 10 H+ + 8 Malonyl-CoA  (cytosol)

114. Acetyl-Coa Carboxylase (Biotin-Dependent) (rxn34705_c), EC 6.4.1.2
   Acetyl-CoA + Carboxybiotin-carboxyl-carrier protein <-> Malonyl-CoA + Holo-[carboxylase]  (cytosol)
   Genes: mct:MCR_1612 or mct:MCR_1424

115. biotin carboxylase (rxn34708_c), EC 6.3.4.14
   H2CO3 + Holo-[carboxylase] + ATP <-> Carboxybiotin-carboxyl-carrier protein + ADP + Phosphate + H+  (cytosol)
   Genes: mct:MCR_0840

116. Phosphatidylglycerol synthase (n-C16:0) (rxn09111_c), EC 2.7.8.5
   CDP-1,2-dihexadecanoylglycerol + Glycerol-3-phosphate <-> CMP + Phosphatidylglycerophosphate dihexadecanoyl  (cytosol)

117. myristoyl-UDP-glucosyltransferase (monoglucosyl) (rxn10281_c)
   1,2-Diacyl-sn-glycerol ditetradecanoyl + UDP-glucose <-> UDP + Monoglucosyl-1,2 dimyristoylglycerol  (cytosol)

118. myristoyl-UDP-glucosyltransferase (diglucosyl) (rxn10272_c)
   UDP-glucose + Monoglucosyl-1,2 dimyristoylglycerol <-> UDP + Diglucosyl-1,2 dimyristoylglycerol  (cytosol)

119. CDP diacylglycerol inositon 3-phosphatidyltransferase (rxn10737_c)
   L-Inositol + CDP-1,2-dihexadecanoylglycerol <-> CMP + H+ + 1-Phosphatidyl-myo-inositol  (cytosol)

120. phospholipase C (rxn10633_c)
   1-Phosphatidyl-myo-inositol + H2O <-> H+ + Inositol 1-phosphate + 1,2-Diacyl-sn-glycerol dihexadecanoyl  (cytosol)

121. palmitoyl-UDP-glucosyltransferase (monoglucosyl) (rxn10280_c)
   1,2-Diacyl-sn-glycerol dihexadecanoyl + UDP-glucose <-> Monoglucosyl-1,2 dipalmitoylglycerol + UDP  (cytosol)

122. palmitoyl-UDP-glucosyltransferase (diglucosyl) (rxn10271_c)
   UDP-glucose + Monoglucosyl-1,2 dipalmitoylglycerol <-> UDP + Diglucosyl-1,2 dipalmitoylglycerol  (cytosol)

123. Cytochrome C Oxidase (rxn33884_c), EC 1.7.2.1, 1.9.3.1
   O2 + 4 H+ + 4 Cytochrome c2+ <-> 2 H2O + 4 Cytochrome c3+  (cytosol)
   Genes: pmeg:FNZ07_15310 or hhy:Halhy_4875

124. Nitrite:(acceptor) oxidoreductase (rxn14173_c), EC 1.7.99.4
   H2O + Nitrite + 2 Cytochrome c3+ <-> Nitrate + 3 H+ + 2 Cytochrome c2+  (cytosol)
   Genes: sec:SCH_1578 or mct:MCR_0747 or mct:MCR_0749 or vct:JV59_18560 or csz:CSSP291_07365 or mct:MCR_0746